L-histidine biosynthesis in an organism or community that the file does not name
Subsystem of BPE_RA7 (Devlin-Moyer/macaw), a genome-scale metabolic model of an organism or community that the file does not name. It holds 5 reactions and 5 genes.

- 1-(5-phospho-beta-D-ribosyl)-5-[(5-phosphoribosylamino)methylideneamino]imidazole-4-carboxamide => phosphoribulosylformimino-AICAR-phosphate in the system. N1-((5'-phosphoribosyl)-formimino)-5-iminoimidazole-4-carboxyamide ribonucleotide isomerase;1-(5-phosphoribosyl)-5-[(5-phosphoribosylamino)methylideneamino]imidazole-4-carboxamide isomerase;phosphoribosyl-formimino-5-aminoimidazole-4-carboxamide ribonucleotide isomerase (EC 5.3.1.16), encoded by BP3772.
- L-glutamine + phosphoribulosylformimino-AICAR-phosphate => 5-amino-1-(5-phospho-D-ribosyl)imidazole-4-carboxamide + D-erythro-imidazole-glycerol-phosphate + L-glutamate + H+ in the system. imidazole glycerol phosphate synthase;imidazole-glycerol-phosphate synthase, encoded by BP3771 or BP3773.
- D-erythro-imidazole-glycerol-phosphate => imidazole acetol-phosphate + H2O in the system. imidazoleglycerolphosphate dehydratase;imidazoleglycerol phosphate dehydratase;imidazoleglycerol-phosphate dehydratase (EC 4.2.1.19), encoded by BP3770.
- histidinol + NAD+ <=> histidinal + NADH + H+ in the system. histidinol dehydrogenase, encoded by BP3768. PMID 8037463, 22303266.
- histidinal + NAD+ + H2O => L-histidine + NADH + 2 H+ in the system. histidinal dehydrogenase;histidinol dehydrogenase, encoded by BP3768. PMID 8037463, 22303266.